# Biosynthesis of amino acids - Tistrella mobilis
KEGG pathway tmo01230
Organism: Tistrella mobilis (Prokaryotes > Bacteria > Alphaproteobacteria > Tistrella)
Derived from the reference map by orthology, which does not show that the pathway is active here.
Class: Pathway map

Valine/isoleucine biosynthesis, pyruvate => valine / 2-oxobutanoate => isoleucine (module M00019, complete in this genome)
1) Pyruvate => (S)-2-Acetolactate. (S)-2-Acetolactate + CO2 <=> 2 Pyruvate (R00226, EC 2.2.1.6). Catalysed by acetolactate synthase I/II/III large subunit: ilvB (TMO_0559), ilvI (TMO_0603), ilvB (TMO_b0061), alsS (TMO_b0301), ilvI (TMO_d0067); acetolactate synthase I/III small subunit: ilvH (TMO_d0068).
2) (S)-2-Acetolactate <=> 3-Hydroxy-3-methyl-2-oxobutanoic acid (R05071, EC 1.1.1.86). Catalysed by ketol-acid reductoisomerase: ilvC (TMO_d0069).
3) 3-Hydroxy-3-methyl-2-oxobutanoic acid => (R)-2,3-Dihydroxy-3-methylbutanoate. (R)-2,3-Dihydroxy-3-methylbutanoate + NADP+ <=> 3-Hydroxy-3-methyl-2-oxobutanoic acid + NADPH + H+ (R04440, EC 1.1.1.86). Catalysed by ketol-acid reductoisomerase: ilvC.
* Alternative to steps 2-3: (S)-2-Acetolactate => (R)-2,3-Dihydroxy-3-methylbutanoate. (R)-2,3-Dihydroxy-3-methylbutanoate + NADP+ <=> (S)-2-Acetolactate + NADPH + H+ (R04439, EC 1.1.1.86). Catalysed by ketol-acid reductoisomerase: ilvC.
4) (R)-2,3-Dihydroxy-3-methylbutanoate => 3-Methyl-2-oxobutanoic acid. (R)-2,3-Dihydroxy-3-methylbutanoate <=> 3-Methyl-2-oxobutanoic acid + H2O (R04441, EC 4.2.1.9). Catalysed by dihydroxy-acid dehydratase: TMO_1504, TMO_b0150.
5) 3-Methyl-2-oxobutanoic acid <=> L-Valine. L-Valine + 2-Oxoglutarate <=> 3-Methyl-2-oxobutanoic acid + L-Glutamate (R01214, EC 2.6.1.42). Catalysed by branched-chain amino acid aminotransferase: ilvE (TMO_3171), ilvE (TMO_3195), ilvE (TMO_c0139), ilvE (TMO_c0639).
6) New starting compound: 2-Oxobutanoate => (S)-2-Aceto-2-hydroxybutanoate. Pyruvate + 2-Oxobutanoate <=> (S)-2-Aceto-2-hydroxybutanoate + CO2 (R08648, EC 2.2.1.6). Catalysed by acetolactate synthase I/II/III large subunit: ilvB, ilvI, alsS; acetolactate synthase I/III small subunit: ilvH.
7) (S)-2-Aceto-2-hydroxybutanoate <=> (R)-3-Hydroxy-3-methyl-2-oxopentanoate (R05069, EC 1.1.1.86). Catalysed by ketol-acid reductoisomerase: ilvC.
8) (R)-3-Hydroxy-3-methyl-2-oxopentanoate => (R)-2,3-Dihydroxy-3-methylpentanoate. (R)-2,3-Dihydroxy-3-methylpentanoate + NADP+ <=> (R)-3-Hydroxy-3-methyl-2-oxopentanoate + NADPH + H+ (R05068, EC 1.1.1.86). Catalysed by ketol-acid reductoisomerase: ilvC.
9) (R)-2,3-Dihydroxy-3-methylpentanoate => (S)-3-Methyl-2-oxopentanoic acid. (R)-2,3-Dihydroxy-3-methylpentanoate <=> (S)-3-Methyl-2-oxopentanoic acid + H2O (R05070, EC 4.2.1.9). Catalysed by dihydroxy-acid dehydratase: TMO_1504, TMO_b0150.
10) (S)-3-Methyl-2-oxopentanoic acid <=> L-Isoleucine. L-Isoleucine + 2-Oxoglutarate <=> (S)-3-Methyl-2-oxopentanoic acid + L-Glutamate (R02199, EC 2.6.1.42). Catalysed by branched-chain amino acid aminotransferase: ilvE.

Lysine biosynthesis, succinyl-DAP pathway, aspartate => lysine (module M00016, complete in this genome)
1) L-Aspartate => 4-Phospho-L-aspartate. ATP + L-Aspartate <=> ADP + 4-Phospho-L-aspartate (R00480, EC 2.7.2.4). Catalysed by aspartate kinase: lysC (TMO_0375).
2) 4-Phospho-L-aspartate => L-Aspartate 4-semialdehyde. L-Aspartate 4-semialdehyde + Orthophosphate + NADP+ <=> 4-Phospho-L-aspartate + NADPH + H+ (R02291, EC 1.2.1.11). Catalysed by aspartate-semialdehyde dehydrogenase: TMO_3012, TMO_3255.
3) L-Aspartate 4-semialdehyde => (2S,4S)-4-Hydroxy-2,3,4,5-tetrahydrodipicolinate. L-Aspartate 4-semialdehyde + Pyruvate <=> (2S,4S)-4-Hydroxy-2,3,4,5-tetrahydrodipicolinate + H2O (R10147, EC 4.3.3.7). Catalysed by 4-hydroxy-tetrahydrodipicolinate synthase: dapA (TMO_1584), dapA (TMO_b0467).
4) (2S,4S)-4-Hydroxy-2,3,4,5-tetrahydrodipicolinate => 2,3,4,5-Tetrahydrodipicolinate. 2,3,4,5-Tetrahydrodipicolinate + NAD+ + H2O <=> (2S,4S)-4-Hydroxy-2,3,4,5-tetrahydrodipicolinate + NADH + H+ (R04198, EC 1.17.1.8). Catalysed by 4-hydroxy-tetrahydrodipicolinate reductase: dapB (TMO_3026), dapB (TMO_3476). Alternatively: 2,3,4,5-Tetrahydrodipicolinate + NADP+ + H2O <=> (2S,4S)-4-Hydroxy-2,3,4,5-tetrahydrodipicolinate + NADPH + H+ (R04199, EC 1.17.1.8). Catalysed by 4-hydroxy-tetrahydrodipicolinate reductase: dapB.
5) 2,3,4,5-Tetrahydrodipicolinate => N-Succinyl-2-L-amino-6-oxoheptanedioate. Succinyl-CoA + 2,3,4,5-Tetrahydrodipicolinate + H2O <=> CoA + N-Succinyl-2-L-amino-6-oxoheptanedioate (R04365, EC 2.3.1.117). Catalysed by 2,3,4,5-tetrahydropyridine-2,6-dicarboxylate N-succinyltransferase: dapD (TMO_2706).
6) N-Succinyl-2-L-amino-6-oxoheptanedioate => N-Succinyl-LL-2,6-diaminoheptanedioate. N-Succinyl-LL-2,6-diaminoheptanedioate + 2-Oxoglutarate <=> N-Succinyl-2-L-amino-6-oxoheptanedioate + L-Glutamate (R04475, EC 2.6.1.17). Catalysed by acetylornithine/N-succinyldiaminopimelate aminotransferase: argD (TMO_0027), argD (TMO_3321); N-succinyldiaminopimelate aminotransferase: ybdL (TMO_1991).
7) N-Succinyl-LL-2,6-diaminoheptanedioate => LL-2,6-Diaminoheptanedioate. N-Succinyl-LL-2,6-diaminoheptanedioate + H2O <=> Succinate + LL-2,6-Diaminoheptanedioate (R02734, EC 3.5.1.18). Catalysed by succinyl-diaminopimelate desuccinylase: dapE (TMO_2705).
8) LL-2,6-Diaminoheptanedioate <=> meso-2,6-Diaminoheptanedioate (R02735, EC 5.1.1.7). Catalysed by diaminopimelate epimerase: dapF (TMO_0168).
9) meso-2,6-Diaminoheptanedioate => L-Lysine. meso-2,6-Diaminoheptanedioate <=> L-Lysine + CO2 (R00451, EC 4.1.1.20). Catalysed by diaminopimelate decarboxylase: lysA (TMO_0128).

Methionine biosynthesis, aspartate => homoserine => methionine (module M00017, complete in this genome)
1) L-Aspartate => 4-Phospho-L-aspartate. Reaction R00480 (lysC), as in step 1 of module M00016.
2) 4-Phospho-L-aspartate => L-Aspartate 4-semialdehyde. Reaction R02291 (TMO_3012, TMO_3255), as in step 2 of module M00016.
3) L-Aspartate 4-semialdehyde => L-Homoserine. L-Homoserine + NAD+ <=> L-Aspartate 4-semialdehyde + NADH + H+ (R01773, EC 1.1.1.3). Catalysed by homoserine dehydrogenase: TMO_1943. Alternatively: L-Homoserine + NADP+ <=> L-Aspartate 4-semialdehyde + NADPH + H+ (R01775, EC 1.1.1.3). Catalysed by homoserine dehydrogenase: TMO_1943.
4) L-Homoserine => O-Succinyl-L-homoserine. Succinyl-CoA + L-Homoserine <=> CoA + O-Succinyl-L-homoserine (R01777, EC 2.3.1.46). Catalysed by homoserine O-acetyltransferase/O-succinyltransferase: metX (TMO_0142), TMO_c0214; homoserine O-succinyltransferase/O-acetyltransferase: metA (TMO_0609).
5) O-Succinyl-L-homoserine => L-Cystathionine. O-Succinyl-L-homoserine + L-Cysteine <=> L-Cystathionine + Succinate (R03260, EC 2.5.1.48). Catalysed by cystathionine gamma-synthase: TMO_0747.
6) From the product of step 3: L-Homoserine => O-Phospho-L-homoserine. ATP + L-Homoserine <=> ADP + O-Phospho-L-homoserine (R01771, EC 2.7.1.39). Catalysed by homoserine kinase type II: thrB (TMO_2794).
7) O-Phospho-L-homoserine => L-Cystathionine. Reaction R13363. No gene is listed for this step.
8) L-Cystathionine => L-Homocysteine. L-Cystathionine + H2O <=> L-Homocysteine + Ammonia + Pyruvate (R01286, EC 4.4.1.13). Catalysed by cysteine-S-conjugate beta-lyase: TMO_2272, metC (TMO_2515), TMO_2882.
9) L-Homocysteine => L-Methionine. 5-Methyltetrahydrofolate + L-Homocysteine <=> Tetrahydrofolate + L-Methionine (R00946, EC 2.1.1.13). Catalysed by 5-methyltetrahydrofolate--homocysteine methyltransferase: metH (TMO_0826). Alternatively: 5-Methyltetrahydropteroyltri-L-glutamate + L-Homocysteine <=> Tetrahydropteroyltri-L-glutamate + L-Methionine (R04405, EC 2.1.1.14). Catalysed by 5-methyltetrahydropteroyltriglutamate--homocysteine methyltransferase: metE (TMO_2416).

Histidine biosynthesis, PRPP => histidine (module M00026, complete in this genome)
1) 5-Phospho-alpha-D-ribose 1-diphosphate => 1-(5-Phospho-D-ribosyl)-ATP. 1-(5-Phospho-D-ribosyl)-ATP + Diphosphate <=> ATP + 5-Phospho-alpha-D-ribose 1-diphosphate (R01071, EC 2.4.2.17). Catalysed by ATP phosphoribosyltransferase: hisG (TMO_1001); ATP phosphoribosyltransferase regulatory subunit: hisZ (TMO_0920).
2) 1-(5-Phospho-D-ribosyl)-ATP => Phosphoribosyl-AMP. 1-(5-Phospho-D-ribosyl)-ATP + H2O <=> Phosphoribosyl-AMP + Diphosphate (R04035, EC 3.6.1.31). Catalysed by phosphoribosyl-ATP pyrophosphohydrolase: hisE (TMO_3364).
3) Phosphoribosyl-AMP => 5-(5-Phospho-D-ribosylaminoformimino)-1-(5-phosphoribosyl)-imidazole-4-carboxamide. Phosphoribosyl-AMP + H2O <=> 5-(5-Phospho-D-ribosylaminoformimino)-1-(5-phosphoribosyl)-imidazole-4-carboxamide (R04037, EC 3.5.4.19). Catalysed by phosphoribosyl-AMP cyclohydrolase: hisI (TMO_3363).
4) 5-(5-Phospho-D-ribosylaminoformimino)-1-(5-phosphoribosyl)-imidazole-4-carboxamide <=> N-(5'-Phospho-D-1'-ribulosylformimino)-5-amino-1-(5''-phospho-D-ribosyl)-4-imidazolecarboxamide (R04640, EC 5.3.1.16). Catalysed by phosphoribosylformimino-5-aminoimidazole carboxamide ribotide isomerase: hisA (TMO_3361).
5) N-(5'-Phospho-D-1'-ribulosylformimino)-5-amino-1-(5''-phospho-D-ribosyl)-4-imidazolecarboxamide => D-erythro-1-(Imidazol-4-yl)glycerol 3-phosphate. N-(5'-Phospho-D-1'-ribulosylformimino)-5-amino-1-(5''-phospho-D-ribosyl)-4-imidazolecarboxamide + L-Glutamine <=> D-erythro-1-(Imidazol-4-yl)glycerol 3-phosphate + 1-(5'-Phosphoribosyl)-5-amino-4-imidazolecarboxamide + L-Glutamate (R04558, EC 4.3.2.10). Catalysed by imidazole glycerol-phosphate synthase subunit HisF: hisF (TMO_3362); imidazole glycerol-phosphate synthase subunit HisH: hisH (TMO_3360).
6) D-erythro-1-(Imidazol-4-yl)glycerol 3-phosphate => 3-(Imidazol-4-yl)-2-oxopropyl phosphate. D-erythro-1-(Imidazol-4-yl)glycerol 3-phosphate <=> 3-(Imidazol-4-yl)-2-oxopropyl phosphate + H2O (R03457, EC 4.2.1.19). Catalysed by imidazoleglycerol-phosphate dehydratase: hisB (TMO_3358).
7) 3-(Imidazol-4-yl)-2-oxopropyl phosphate => L-Histidinol phosphate. L-Histidinol phosphate + 2-Oxoglutarate <=> 3-(Imidazol-4-yl)-2-oxopropyl phosphate + L-Glutamate (R03243, EC 2.6.1.9). Catalysed by histidinol-phosphate aminotransferase: hisC (TMO_0140), TMO_b0179.
8) L-Histidinol phosphate => L-Histidinol. L-Histidinol phosphate + H2O <=> L-Histidinol + Orthophosphate (R03013, EC 3.1.3.15). Catalysed by histidinol-phosphatase: TMO_3189.
9) L-Histidinol => L-Histidinal. L-Histidinol + NAD+ <=> L-Histidinal + NADH + H+ (R03012, EC 1.1.1.23). Catalysed by histidinol dehydrogenase: TMO_0437, hisD (TMO_1002).
10) L-Histidinal => L-Histidine. L-Histidinal + H2O + NAD+ <=> L-Histidine + NADH + H+ (R01163, EC 1.1.1.23). Catalysed by histidinol dehydrogenase: TMO_0437, hisD.

Tryptophan biosynthesis, chorismate => tryptophan (module M00023, complete in this genome)
1) Chorismate => Anthranilate. Chorismate + Ammonia <=> Anthranilate + Pyruvate + H2O (R00985, EC 4.1.3.27). Catalysed by anthranilate synthase component I: trpE (TMO_1752); anthranilate synthase component II: trpG (TMO_1758); anthranilate synthase: TMO_1258. Alternatively: Chorismate + L-Glutamine <=> Anthranilate + Pyruvate + L-Glutamate (R00986, EC 4.1.3.27). Catalysed by anthranilate synthase component I: trpE; anthranilate synthase component II: trpG; anthranilate synthase: TMO_1258.
2) Anthranilate => N-(5-Phospho-D-ribosyl)anthranilate. N-(5-Phospho-D-ribosyl)anthranilate + Diphosphate <=> Anthranilate + 5-Phospho-alpha-D-ribose 1-diphosphate (R01073, EC 2.4.2.18). Catalysed by anthranilate phosphoribosyltransferase: trpD (TMO_1759).
3) N-(5-Phospho-D-ribosyl)anthranilate <=> 1-(2-Carboxyphenylamino)-1-deoxy-D-ribulose 5-phosphate (R03509, EC 5.3.1.24). Catalysed by phosphoribosylanthranilate isomerase: trpF (TMO_3233).
4) 1-(2-Carboxyphenylamino)-1-deoxy-D-ribulose 5-phosphate => Indoleglycerol phosphate. 1-(2-Carboxyphenylamino)-1-deoxy-D-ribulose 5-phosphate <=> Indoleglycerol phosphate + CO2 + H2O (R03508, EC 4.1.1.48). Catalysed by indole-3-glycerol phosphate synthase: trpC (TMO_1760).
5) Indoleglycerol phosphate => L-Tryptophan. L-Serine + Indoleglycerol phosphate <=> L-Tryptophan + D-Glyceraldehyde 3-phosphate + H2O (R02722, EC 4.2.1.20). Catalysed by tryptophan synthase alpha chain: trpA (TMO_3235); tryptophan synthase beta chain: trpB (TMO_3234), TMO_c0103.

Ornithine biosynthesis, glutamate => ornithine (module M00028, complete in this genome)
1) L-Glutamate => N-Acetyl-L-glutamate. Acetyl-CoA + L-Glutamate <=> CoA + N-Acetyl-L-glutamate (R00259, EC 2.3.1.1). Catalysed by glutamate N-acetyltransferase / amino-acid N-acetyltransferase: argJ (TMO_0355).
2) N-Acetyl-L-glutamate => N-Acetyl-L-glutamate 5-phosphate. ATP + N-Acetyl-L-glutamate <=> ADP + N-Acetyl-L-glutamate 5-phosphate (R02649, EC 2.7.2.8). Catalysed by acetylglutamate kinase: argB (TMO_2710).
3) N-Acetyl-L-glutamate 5-phosphate => N-Acetyl-L-glutamate 5-semialdehyde. N-Acetyl-L-glutamate 5-semialdehyde + Orthophosphate + NADP+ <=> N-Acetyl-L-glutamate 5-phosphate + NADPH + H+ (R03443, EC 1.2.1.38). Catalysed by N-acetyl-gamma-glutamyl-phosphate reductase: TMO_0943.
4) N-Acetyl-L-glutamate 5-semialdehyde => N-Acetylornithine. N-Acetylornithine + 2-Oxoglutarate <=> N-Acetyl-L-glutamate 5-semialdehyde + L-Glutamate (R02283, EC 2.6.1.11). Catalysed by acetylornithine/N-succinyldiaminopimelate aminotransferase: argD.
5) N-Acetylornithine => L-Ornithine. N-Acetylornithine + H2O <=> Acetate + L-Ornithine (R00669, EC 3.5.1.16). Catalysed by acetylornithine deacetylase: yodQ (TMO_1559), argE (TMO_3330). Alternatively: N-Acetylornithine + L-Glutamate <=> L-Ornithine + N-Acetyl-L-glutamate (R02282, EC 2.3.1.35). Catalysed by glutamate N-acetyltransferase / amino-acid N-acetyltransferase: argJ.

Glycolysis, core module involving three-carbon compounds (module M00002, complete in this genome)
1) Glycerone phosphate <=> D-Glyceraldehyde 3-phosphate. D-Glyceraldehyde 3-phosphate <=> Glycerone phosphate (R01015, EC 5.3.1.1). Catalysed by triosephosphate isomerase (TIM): tpiA (TMO_1750).
2) D-Glyceraldehyde 3-phosphate <=> 3-Phospho-D-glyceroyl phosphate. D-Glyceraldehyde 3-phosphate + Orthophosphate + NAD+ <=> 3-Phospho-D-glyceroyl phosphate + NADH + H+ (R01061, EC 1.2.1.12). Catalysed by glyceraldehyde 3-phosphate dehydrogenase (phosphorylating): TMO_0884.
3) 3-Phospho-D-glyceroyl phosphate <=> 3-Phospho-D-glycerate. ATP + 3-Phospho-D-glycerate <=> ADP + 3-Phospho-D-glyceroyl phosphate (R01512, EC 2.7.2.3). Catalysed by phosphoglycerate kinase: TMO_0883.
4) 3-Phospho-D-glycerate <=> 2-Phospho-D-glycerate. 2-Phospho-D-glycerate <=> 3-Phospho-D-glycerate (R01518, EC 5.4.2.12). Catalysed by 2,3-bisphosphoglycerate-independent phosphoglycerate mutase: gpmI (TMO_2974).
5) 2-Phospho-D-glycerate <=> Phosphoenolpyruvate. 2-Phospho-D-glycerate <=> Phosphoenolpyruvate + H2O (R00658, EC 4.2.1.11). Catalysed by enolase 1/2/3: TMO_1746.
6) Phosphoenolpyruvate => Pyruvate. ATP + Pyruvate <=> ADP + Phosphoenolpyruvate (R00200, EC 2.7.1.40). Catalysed by pyruvate kinase: ttuE (TMO_1896).

Pentose phosphate pathway, non-oxidative phase, fructose-6P => ribose-5P (module M00007, complete in this genome)
1) D-Fructose 6-phosphate + D-Glyceraldehyde 3-phosphate <=> D-Erythrose 4-phosphate + D-Xylulose 5-phosphate (R01067, EC 2.2.1.1). Catalysed by transketolase: cbbT (TMO_0886).
2) D-Erythrose 4-phosphate + D-Fructose 6-phosphate <=> Sedoheptulose 7-phosphate + D-Glyceraldehyde 3-phosphate. Sedoheptulose 7-phosphate + D-Glyceraldehyde 3-phosphate <=> D-Erythrose 4-phosphate + D-Fructose 6-phosphate (R08575, EC 2.2.1.2). Catalysed by transaldolase: TMO_2990.
3) Sedoheptulose 7-phosphate + D-Glyceraldehyde 3-phosphate <=> D-Ribose 5-phosphate + D-Xylulose 5-phosphate (R01641, EC 2.2.1.1). Catalysed by transketolase: cbbT.
4) D-Xylulose 5-phosphate <=> D-Ribulose 5-phosphate. D-Ribulose 5-phosphate <=> D-Xylulose 5-phosphate (R01529, EC 5.1.3.1). Catalysed by ribulose-phosphate 3-epimerase: TMO_0102.
5) D-Ribulose 5-phosphate <=> D-Ribose 5-phosphate. D-Ribose 5-phosphate <=> D-Ribulose 5-phosphate (R01056, EC 5.3.1.6). Catalysed by ribose 5-phosphate isomerase B: ywlF (TMO_1826).

Serine biosynthesis, glycerate-3P => serine (module M00020, complete in this genome)
1) 3-Phospho-D-glycerate <=> 3-Phosphonooxypyruvate. 3-Phospho-D-glycerate + NAD+ <=> 3-Phosphonooxypyruvate + NADH + H+ (R01513, EC 1.1.1.95). Catalysed by D-3-phosphoglycerate dehydrogenase / 2-oxoglutarate reductase: serA (TMO_0919).
2) 3-Phosphonooxypyruvate <=> O-Phospho-L-serine. O-Phospho-L-serine + 2-Oxoglutarate <=> 3-Phosphonooxypyruvate + L-Glutamate (R04173, EC 2.6.1.52). Catalysed by phosphoserine aminotransferase: serC (TMO_0918).
3) O-Phospho-L-serine => L-Serine. O-Phospho-L-serine + H2O <=> L-Serine + Orthophosphate (R00582, EC 3.1.3.3). Catalysed by phosphoserine phosphatase: TMO_d0065.

Citrate cycle, first carbon oxidation, oxaloacetate => 2-oxoglutarate (module M00010, complete in this genome)
1) Oxaloacetate + Acetyl-CoA => Citrate. Citrate + CoA <=> Acetyl-CoA + H2O + Oxaloacetate (R00351, EC 2.3.3.1, 2.3.3.5). Catalysed by citrate synthase: citA (TMO_0010), gltA (TMO_3028); 2-methylcitrate synthase: prpC (TMO_2414).
2) Citrate => Isocitrate. Citrate <=> cis-Aconitate + H2O (R01325, EC 4.2.1.3). Catalysed by aconitate hydratase A / 2-methylisocitrate dehydratase: TMO_3061. Then: Isocitrate <=> cis-Aconitate + H2O (R01900, EC 4.2.1.3). Catalysed by aconitate hydratase A / 2-methylisocitrate dehydratase: TMO_3061. Alternatively: Citrate <=> Isocitrate (R01324, EC 4.2.1.3). Catalysed by aconitate hydratase A / 2-methylisocitrate dehydratase: TMO_3061.
3) Isocitrate => 2-Oxoglutarate. Isocitrate + NADP+ <=> Oxalosuccinate + NADPH + H+ (R01899, EC 1.1.1.42). Catalysed by isocitrate dehydrogenase: TMO_1136, TMO_c0507. Then: Oxalosuccinate <=> 2-Oxoglutarate + CO2 (R00268, EC 1.1.1.42). Catalysed by isocitrate dehydrogenase: TMO_1136, TMO_c0507. Alternatively: Isocitrate + NADP+ <=> 2-Oxoglutarate + CO2 + NADPH + H+ (R00267, EC 1.1.1.42). Catalysed by isocitrate dehydrogenase: TMO_1136, TMO_c0507.

Proline biosynthesis, glutamate => proline (module M00015, complete in this genome)
1) L-Glutamate => L-Glutamyl 5-phosphate. ATP + L-Glutamate <=> ADP + L-Glutamyl 5-phosphate (R00239, EC 2.7.2.11). Catalysed by glutamate 5-kinase: proB (TMO_2968).
2) L-Glutamyl 5-phosphate => L-Glutamate 5-semialdehyde. L-Glutamate 5-semialdehyde + Orthophosphate + NADP+ <=> L-Glutamyl 5-phosphate + NADPH + H+ (R03313, EC 1.2.1.41). Catalysed by glutamate-5-semialdehyde dehydrogenase: proA (TMO_2969).
3) L-Glutamate 5-semialdehyde => (S)-1-Pyrroline-5-carboxylate. L-Glutamate 5-semialdehyde <=> (S)-1-Pyrroline-5-carboxylate + H2O (R03314). Non-enzymatic.
4) (S)-1-Pyrroline-5-carboxylate => L-Proline. L-Proline + NADP+ <=> (S)-1-Pyrroline-5-carboxylate + NADPH + H+ (R01251, EC 1.5.1.2). Catalysed by pyrroline-5-carboxylate reductase: proC (TMO_0301).

Arginine biosynthesis, ornithine => arginine (module M00844, complete in this genome)
1) Carbamoyl phosphate + L-Ornithine => L-Citrulline. Carbamoyl phosphate + L-Ornithine <=> Orthophosphate + L-Citrulline (R01398, EC 2.1.3.3). Catalysed by ornithine carbamoyltransferase: argF (TMO_0028).
2) L-Citrulline + L-Aspartate => N-(L-Arginino)succinate. ATP + L-Citrulline + L-Aspartate <=> AMP + Diphosphate + N-(L-Arginino)succinate (R01954, EC 6.3.4.5). Catalysed by argininosuccinate synthase: argG (TMO_3105).
3) N-(L-Arginino)succinate => L-Arginine + Fumarate. N-(L-Arginino)succinate <=> Fumarate + L-Arginine (R01086, EC 4.3.2.1). Catalysed by argininosuccinate lyase: argH (TMO_0127).

Cysteine biosynthesis, serine => cysteine (module M00021, complete in this genome)
1) L-Serine => O-Acetyl-L-serine. L-Serine + Acetyl-CoA <=> O-Acetyl-L-serine + CoA (R00586, EC 2.3.1.30). Catalysed by serine O-acetyltransferase: cysE (TMO_c0668).
2) O-Acetyl-L-serine + Hydrogen sulfide => L-Cysteine. O-Acetyl-L-serine + Hydrogen sulfide <=> L-Cysteine + Acetate (R00897, EC 2.5.1.47). Catalysed by cysteine synthase: cysB (TMO_2503), cysK (TMO_3555).

Cysteine biosynthesis, homocysteine + serine => cysteine (module M00338, complete in this genome)
1) L-Serine + L-Homocysteine => L-Cystathionine. L-Serine + L-Homocysteine <=> L-Cystathionine + H2O (R01290, EC 4.2.1.22). Catalysed by cystathionine beta-synthase: cysB (TMO_c0648).
2) L-Cystathionine => L-Cysteine. L-Cystathionine + H2O <=> L-Cysteine + Ammonia + 2-Oxobutanoate (R01001, EC 4.4.1.1). Catalysed by cystathionine gamma-lyase: TMO_c0393.

Shikimate pathway, phosphoenolpyruvate + erythrose-4P => chorismate (module M00022, partly present)
1) Phosphoenolpyruvate + D-Erythrose 4-phosphate => 2-Dehydro-3-deoxy-D-arabino-heptonate 7-phosphate. Phosphoenolpyruvate + D-Erythrose 4-phosphate + H2O <=> 2-Dehydro-3-deoxy-D-arabino-heptonate 7-phosphate + Orthophosphate (R01826, EC 2.5.1.54). Catalysed by 3-deoxy-7-phosphoheptulonate synthase: TMO_2301.
2) 2-Dehydro-3-deoxy-D-arabino-heptonate 7-phosphate => 3-Dehydroquinate. Reaction R03083. No gene is listed for this step.
3) 3-Dehydroquinate => 3-Dehydroshikimate. 3-Dehydroquinate <=> 3-Dehydroshikimate + H2O (R03084, EC 4.2.1.10). Catalysed by 3-dehydroquinate dehydratase II: aroQ (TMO_c0731).
4) 3-Dehydroshikimate => Shikimate. Shikimate + NADP+ <=> 3-Dehydroshikimate + NADPH + H+ (R02413, EC 1.1.1.25). Catalysed by shikimate dehydrogenase: aroE (TMO_3402).
5) Shikimate => Shikimate 3-phosphate. ATP + Shikimate <=> ADP + Shikimate 3-phosphate (R02412, EC 2.7.1.71). Catalysed by shikimate kinase: aroK (TMO_0345).
6) Shikimate 3-phosphate => 5-O-(1-Carboxyvinyl)-3-phosphoshikimate. Phosphoenolpyruvate + Shikimate 3-phosphate <=> Orthophosphate + 5-O-(1-Carboxyvinyl)-3-phosphoshikimate (R03460, EC 2.5.1.19). Catalysed by 3-phosphoshikimate 1-carboxyvinyltransferase: aroA (TMO_3219).
7) 5-O-(1-Carboxyvinyl)-3-phosphoshikimate => Chorismate. 5-O-(1-Carboxyvinyl)-3-phosphoshikimate <=> Chorismate + Orthophosphate (R01714, EC 4.2.3.5). Catalysed by chorismate synthase: aroC (TMO_0983).

Isoleucine biosynthesis, pyruvate => 2-oxobutanoate (module M00535, partly present)
1) Pyruvate => (R)-2-Methylmalate. Reaction R07399. No gene is listed for this step.
2) (R)-2-Methylmalate => 2-Methylmaleate. (R)-2-Methylmalate <=> 2-Methylmaleate + H2O (R03896, EC 4.2.1.35). Catalysed by 3-isopropylmalate/(R)-2-methylmalate dehydratase large subunit: TMO_1648, leuC (TMO_2851), leuC (TMO_3252), leuC (TMO_b0547), TMO_c0358; 3-isopropylmalate/(R)-2-methylmalate dehydratase small subunit: leuD (TMO_1647), leuD (TMO_2852), acnA (TMO_3060), leuD (TMO_3253), leuD (TMO_b0546), leuD (TMO_c0359).
3) 2-Methylmaleate => D-erythro-3-Methylmalate. 2-Methylmaleate + H2O <=> D-erythro-3-Methylmalate (R03898, EC 4.2.1.35). Catalysed by 3-isopropylmalate/(R)-2-methylmalate dehydratase large subunit: TMO_1648, leuC, TMO_c0358; 3-isopropylmalate/(R)-2-methylmalate dehydratase small subunit: leuD, acnA.
4) D-erythro-3-Methylmalate => 2-Oxobutanoate. 2-Oxobutanoate + CO2 + NADH + H+ <=> D-erythro-3-Methylmalate + NAD+ (R00994, EC 1.1.1.85). Catalysed by 3-isopropylmalate dehydrogenase: leuB (TMO_3254).

Tyrosine biosynthesis, chorismate => arogenate => tyrosine (module M00040, partly present)
1) Chorismate <=> Prephenate (R01715, EC 5.4.99.5). Catalysed by chorismate mutase / prephenate dehydratase: pheA (TMO_0141).
2) Prephenate => L-Arogenate. Reaction R01731. No gene is listed for this step.
3) L-Arogenate => L-Tyrosine. L-Arogenate + NAD+ <=> L-Tyrosine + CO2 + NADH + H+ (R00732, EC 1.3.1.43). Catalysed by cyclohexadieny/prephenate dehydrogenase: tyrC (TMO_0139).

Further reactions
* N-Acetyl-L-citrulline => L-Citrulline. N-Acetyl-L-citrulline + H2O <=> Acetate + L-Citrulline (R09107, EC 3.5.1.16). Catalysed by acetylornithine deacetylase: yodQ, argE.
* L-Threonine => 2-Oxobutanoate. L-Threonine <=> 2-Oxobutanoate + Ammonia (R00996, EC 4.3.1.19). Catalysed by threonine dehydratase: tdcB (TMO_1612), TMO_2329, TMO_c0333.
* L-Methionine => S-Adenosyl-L-methionine. Orthophosphate + Diphosphate + S-Adenosyl-L-methionine <=> ATP + L-Methionine + H2O (R00177, EC 2.5.1.6). Catalysed by S-adenosylmethionine synthetase: metK (TMO_3537).
* L-Arginine => L-Ornithine + Urea. L-Arginine + H2O <=> L-Ornithine + Urea (R00551, EC 3.5.3.1). Catalysed by arginase: TMO_a0012.
* O-Phospho-L-homoserine => L-Threonine. O-Phospho-L-homoserine + H2O <=> L-Threonine + Orthophosphate (R01466, EC 4.2.3.1). Catalysed by threonine synthase: thrC (TMO_2804), thrC (TMO_c0670).
* D-Fructose 1,6-bisphosphate <=> D-Glyceraldehyde 3-phosphate. D-Fructose 1,6-bisphosphate <=> Glycerone phosphate + D-Glyceraldehyde 3-phosphate (R01068, EC 4.1.2.13). Catalysed by fructose-bisphosphate aldolase, class I: fbaB (TMO_0881).
* Prephenate => Phenylpyruvate. Prephenate <=> Phenylpyruvate + H2O + CO2 (R01373, EC 4.2.1.51). Catalysed by prephenate dehydratase: TMO_3192; chorismate mutase / prephenate dehydratase: pheA.
* Phenylpyruvate => L-Phenylalanine. L-Phenylalanine + 2-Oxoglutarate <=> Phenylpyruvate + L-Glutamate (R00694, EC 2.6.1.1, 2.6.1.9). Catalysed by aspartate aminotransferase: aatB (TMO_b0312), aspC (TMO_b0349), aatA (TMO_c0124); histidinol-phosphate aminotransferase: hisC, TMO_b0179.
* Prephenate => 3-(4-Hydroxyphenyl)pyruvate. Prephenate + NAD+ <=> 3-(4-Hydroxyphenyl)pyruvate + CO2 + NADH + H+ (R01728, EC 1.3.1.12). Catalysed by cyclohexadieny/prephenate dehydrogenase: tyrC.
* 3-(4-Hydroxyphenyl)pyruvate => L-Tyrosine. L-Tyrosine + 2-Oxoglutarate <=> 3-(4-Hydroxyphenyl)pyruvate + L-Glutamate (R00734, EC 2.6.1.1, 2.6.1.9). Catalysed by aspartate aminotransferase: aatB, aspC, aatA; histidinol-phosphate aminotransferase: hisC, TMO_b0179.
* L-Arogenate => L-Phenylalanine. L-Arogenate <=> L-Phenylalanine + H2O + CO2 (R00691, EC 4.2.1.51). Catalysed by prephenate dehydratase: TMO_3192; chorismate mutase / prephenate dehydratase: pheA.
* D-Ribose 5-phosphate => 5-Phospho-alpha-D-ribose 1-diphosphate. ATP + D-Ribose 5-phosphate <=> AMP + 5-Phospho-alpha-D-ribose 1-diphosphate (R01049, EC 2.7.6.1). Catalysed by ribose-phosphate pyrophosphokinase: prs (TMO_0309).
* 3-Methyl-2-oxobutanoic acid => alpha-Isopropylmalate. alpha-Isopropylmalate + CoA <=> Acetyl-CoA + 3-Methyl-2-oxobutanoic acid + H2O (R01213, EC 2.3.3.13). Catalysed by 2-isopropylmalate synthase: TMO_0013, TMO_0760, leuA (TMO_1017), TMO_2294, TMO_b0581.
* alpha-Isopropylmalate => (2R,3S)-3-Isopropylmalate. (2R,3S)-3-Isopropylmalate <=> alpha-Isopropylmalate (R10170, EC 4.2.1.33). Catalysed by 3-isopropylmalate/(R)-2-methylmalate dehydratase large subunit: TMO_1648, leuC, TMO_c0358; 3-isopropylmalate/(R)-2-methylmalate dehydratase small subunit: leuD, acnA.
* (2R,3S)-3-Isopropylmalate => 4-Methyl-2-oxopentanoate. (2R,3S)-3-Isopropylmalate + NAD+ <=> 4-Methyl-2-oxopentanoate + CO2 + NADH + H+ (R10052, EC 1.1.1.85). Catalysed by 3-isopropylmalate dehydrogenase: leuB.
* L-Aspartate <=> Oxaloacetate. L-Aspartate + 2-Oxoglutarate <=> Oxaloacetate + L-Glutamate (R00355, EC 2.6.1.1). Catalysed by aspartate aminotransferase: aatB, aspC, aatA.
* L-Aspartate => L-Asparagine. ATP + L-Aspartate + L-Glutamine + H2O <=> AMP + Diphosphate + L-Asparagine + L-Glutamate (R00578, EC 6.3.5.4). Catalysed by asparagine synthase (glutamine-hydrolysing): asnB (TMO_0996), asnO (TMO_2418), asnB (TMO_2500), asnO (TMO_3389), asnB (TMO_a0047), asnH (TMO_a0581), TMO_b0137, asnO (TMO_c0187), asnO (TMO_c0775), asnO (TMO_c0861).
* L-Glutamate => L-Glutamine. ATP + L-Glutamate + Ammonia <=> ADP + Orthophosphate + L-Glutamine (R00253, EC 6.3.1.2). Catalysed by glutamine synthetase: puuA (TMO_0291), glnA (TMO_1993).
* L-Glutamine => L-Glutamate. 2 L-Glutamate + NADP+ <=> L-Glutamine + 2-Oxoglutarate + NADPH + H+ (R00114, EC 1.4.1.13). Catalysed by glutamate synthase (NADPH) large chain: gltB (TMO_0185); glutamate synthase (NADPH) small chain: gltD (TMO_0184).
* L-Threonine <=> Glycine. L-Threonine <=> Glycine + Acetaldehyde (R00751, EC 4.1.2.48). Catalysed by threonine aldolase: ltaE (TMO_0939).
* Glycine <=> L-Serine. 5,10-Methylenetetrahydrofolate + Glycine + H2O <=> Tetrahydrofolate + L-Serine (R00945, EC 2.1.2.1). Catalysed by glycine hydroxymethyltransferase: glyA (TMO_1825), TMO_3320, glyA (TMO_c0280).
* L-Serine => Pyruvate. L-Serine <=> Pyruvate + Ammonia (R00220, EC 4.3.1.17, 4.3.1.19). Catalysed by L-serine dehydratase: sdaA (TMO_c0504); threonine dehydratase: tdcB, TMO_2329, TMO_c0333.
* L-Ornithine => L-Proline. L-Ornithine <=> L-Proline + Ammonia (R00671, EC 4.3.1.12). Catalysed by ornithine cyclodeaminase: TMO_a0011.
* (S)-1-Pyrroline-5-carboxylate => L-Proline. L-Proline + NAD+ <=> (S)-1-Pyrroline-5-carboxylate + NADH + H+ (R01248, EC 1.5.1.2). Catalysed by pyrroline-5-carboxylate reductase: proC.
* O-Phospho-L-serine => L-Cysteine. O-Phospho-L-serine + Hydrogen sulfide <=> L-Cysteine + Orthophosphate (R07274, EC 2.5.1.47). Catalysed by cysteine synthase: cysB, cysK.
* L-Phenylalanine => L-Tyrosine. Tetrahydrobiopterin + L-Phenylalanine + Oxygen <=> Dihydrobiopterin + L-Tyrosine + H2O (R01795, EC 1.14.16.1). Catalysed by phenylalanine-4-hydroxylase: phhA (TMO_0657).
* L-Histidinol => L-Histidine. L-Histidinol + 2 NAD+ + H2O <=> L-Histidine + 2 NADH + 2 H+ (R01158, EC 1.1.1.23). Catalysed by histidinol dehydrogenase: TMO_0437, hisD.
* L-Leucine <=> 4-Methyl-2-oxopentanoate. L-Leucine + 2-Oxoglutarate <=> 4-Methyl-2-oxopentanoate + L-Glutamate (R01090, EC 2.6.1.42). Catalysed by branched-chain amino acid aminotransferase: ilvE.

Modules complete in this genome
* Valine/isoleucine biosynthesis, pyruvate => valine / 2-oxobutanoate => isoleucine (M00019)
* Serine biosynthesis, glycerate-3P => serine (M00020)
* Cysteine biosynthesis, serine => cysteine (M00021)
* Tryptophan biosynthesis, chorismate => tryptophan (M00023)
* Histidine biosynthesis, PRPP => histidine (M00026)
* Ornithine biosynthesis, glutamate => ornithine (M00028)
* Cysteine biosynthesis, homocysteine + serine => cysteine (M00338)
* Citrate cycle, first carbon oxidation, oxaloacetate => 2-oxoglutarate (M00010)
* Glycolysis, core module involving three-carbon compounds (M00002)
* PRPP biosynthesis, ribose-5P => PRPP (M00005)
* Pentose phosphate pathway, non-oxidative phase, fructose-6P => ribose-5P (M00007)
* Proline biosynthesis, glutamate => proline (M00015)
* Lysine biosynthesis, succinyl-DAP pathway, aspartate => lysine (M00016)
* Methionine biosynthesis, aspartate => homoserine => methionine (M00017)
* Threonine biosynthesis, aspartate => homoserine => threonine (M00018)
* Isoleucine biosynthesis, threonine => 2-oxobutanoate => isoleucine (M00570)
* Leucine biosynthesis, 2-oxoisovalerate => 2-oxoisocaproate (M00432)
* Arginine biosynthesis, ornithine => arginine (M00844)
